Lysine degradation in Halobacillus halophilus DSM 2266
Subsystem of KBase model GCF_000284515.1, a genome-scale metabolic model of Halobacillus halophilus DSM 2266. It holds 3 reactions and 11 genes.
The model file names no subsystems; reactions are grouped by the subsystem or pathway that their identifiers have in BiGG, VMH, KEGG or MetaCyc, so a group may be only a fragment of its pathway.

- L-Lysine + H+ → CO2 + Cadaverine in the cytosol. L-lysine carboxy-lyase (cadaverine-forming) (EC 4.1.1.18), encoded by HBHAL_RS08935.
- 2-Oxo-6-aminocaproate → H2O + H+ + delta1-Piperideine-2-carboxylate in the cytosol. 6-Amino-2-oxohexanoate cyclation, no gene assigned.
- NADH + H+ + Crotonyl-CoA → NAD + Butyryl-CoA in the cytosol. Butanoyl-CoA:(acceptor) 2,3-oxidoreductase (EC 1.3.1.44, 1.3.8.1), encoded by HBHAL_RS17600 and HBHAL_RS04470 and HBHAL_RS02800 and HBHAL_RS02810 and HBHAL_RS17605 and HBHAL_RS14360 and HBHAL_RS02720 and HBHAL_RS19040 and HBHAL_RS04025 and HBHAL_RS01530.